One subsystem of Lactobacillus plantarum strain Kanjika2007 (Tjmoutinho/Lactobacillus), a genome-scale metabolic model of Lactiplantibacillus plantarum: 7 reactions and 4 genes.
The model file names no subsystems; reactions are grouped by the subsystem or pathway that their identifiers have in BiGG, VMH, KEGG or MetaCyc, so a group may be only a fragment of its pathway.

1. N6-Acetyl-LL-2,6-diaminoheptanedioate amidohydrolase, EC 3.5.1.47
   H2O + N-acetyl-LL-2,6-diaminopimelate <-> Acetate + LL-2,6-Diaminopimelate  (cytosol)
   Genes: 1590_._307_._peg_._2335

2. LL-2,6-Diaminoheptanedioate 2-epimerase, EC 5.1.1.7
   LL-2,6-Diaminopimelate <-> meso-2,6-Diaminopimelate  (cytosol)
   Genes: 1590_._307_._peg_._744

3. meso-2,6-diaminoheptanedioate carboxy-lyase (L-lysine-forming), EC 4.1.1.20
   H+ + meso-2,6-Diaminopimelate <-> CO2 + L-Lysine  (cytosol)
   Genes: 1590_._307_._peg_._422

4. UDP-N-acetylmuramoyl-L-alanyl-D-glutamate:(L)-meso-2,6-diaminoheptanedioate gamma-ligase (ADP-forming), EC 6.3.2.13
   ATP + meso-2,6-Diaminopimelate + UDP-N-acetylmuramoyl-L-alanyl-D-glutamate -> ADP + Phosphate + H+ + UDP-N-acetylmuramoyl-L-alanyl-D-gamma-glutamyl-meso-2-6-diaminopimelate  (cytosol)

5. UDP-N-acetylmuramoyl-L-alanyl-D-glutamyl-meso-2,6-diaminoheptanedioate:D-alanyl-D-alanine ligase(ADP-forming), EC 6.3.2.10, 6.3.2.15
   ATP + Ala-Ala + UDP-N-acetylmuramoyl-L-alanyl-D-gamma-glutamyl-meso-2-6-diaminopimelate -> ADP + Phosphate + H+ + UDP-N-acetylmuramoyl-L-alanyl-D-glutamyl-6-carboxy-L-lysyl-D-alanyl- D-alanine  (cytosol)

6. rxn03012, EC 3.5.99.-
   L-2-Amino-6-oxopimelate -> H2O + H+ + tetrahydrodipicolinate  (cytosol)

7. Acetyl-CoA:L-2,3,4,5-tetrahydrodipicolinate N2-acetyltransferase, EC 2.3.1.89
   H2O + Acetyl-CoA + tetrahydrodipicolinate <-> CoA + L-2-Acetamido-6-oxopimelate  (cytosol)
   Genes: 1590_._307_._peg_._2334

Subsystem: Lysine biosynthesis